Tryptophan metabolism in Caulobacter crescentus (strain NA1000 / CB15N)
Subsystem of Path2Models BMID000000141270, a genome-scale metabolic model of Caulobacter crescentus (strain NA1000 / CB15N). It holds 20 reactions and 28 genes.
The model assigns no subsystems; reactions are grouped by the KEGG pathway of their KEGG reaction, so a group may be only a fragment of its pathway. Arrows are two-way because the pipeline did not curate directions.

1. (S)-3-Hydroxybutanoyl-CoA hydro-lyase, EC 4.2.1.-, 4.2.1.116, 4.2.1.17, 4.2.1.55
   H2O + crotonoyl-CoA(4-) <=> (S)-3-hydroxybutanoyl-CoA(4-)  (intracellular)
   Genes: CCNA_00074 or CCNA_00358 or CCNA_01414 or CCNA_01794 or CCNA_01891

2. (S)-3-Hydroxybutanoyl-CoA:NAD+ oxidoreductase, EC 1.1.1.157, 1.1.1.211, 1.1.1.35
   H(+) + NADH(2-) + acetoacetyl-CoA(4-) <=> (S)-3-hydroxybutanoyl-CoA(4-) + NAD(+)  (intracellular)
   Genes: CCNA_00074 or fadJ [CCNA_03293] or CCNA_00752

3. 2-oxoadipate dehydrogenase complex, EC 1.2.1.52, 1.2.4.2, 1.8.1.4, 2.3.1.61
   CoA + 2-oxoadipate(2-) + NAD(+) <=> NADH(2-) + CO(2) + glutaryl-CoA(5-)  (intracellular)
   Genes: sucA [CCNA_00342]

4. L-tryptophan:oxygen 2-oxidoreductase (decarboxylating), EC 1.13.12.3
   dioxygen + L-tryptophan zwitterion <=> CO(2) + H2O + indole-3-acetamide  (intracellular)

5. Indole-3-acetamide amidohydrolase, EC 3.5.1.4
   H2O + indole-3-acetamide <=> NH4(+) + indole-3-acetate  (intracellular)
   Genes: CCNA_02558 or MetaCyc_CCNA_02558_MONOMER or MetaCyc_CCNA_02694_MONOMER

6. Indole-3-acetaldehyde:NAD+ oxidoreductase, EC 1.2.1.3
   H2O + indole-3-acetaldehyde + NAD(+) <=> 2 H(+) + NADH(2-) + indole-3-acetate  (intracellular)
   Genes: CCNA_00424 or xylA [CCNA_00865] or CCNA_01274 or CCNA_03695

7. 5-Hydroxyindoleacetaldehyde:NAD+ oxidoreductase, EC 1.2.1.3
   2 H(+) + NADH(2-) + (5-hydroxyindol-3-yl)acetate <=> (5-hydroxyindol-3-yl)acetaldehyde + H2O + NAD(+)  (intracellular)
   Genes: CCNA_00424 or xylA [CCNA_00865] or CCNA_01274 or CCNA_03695

8. 5-Hydroxytryptamine:oxygen oxidoreductase(deaminating)(flavin-containing), EC 1.4.3.21, 1.4.3.22, 1.4.3.4
   H(+) + H2O + serotonin + dioxygen <=> H(+) + (5-hydroxyindol-3-yl)acetaldehyde + NH4(+) + hydrogen peroxide  (intracellular)
   Genes: CCNA_01145 or CCNA_02883

9. 5-hydroxyindoleacetaldehyde:oxygen oxidoreductase, EC 1.2.3.1
   H(+) + (5-hydroxyindol-3-yl)acetate + hydrogen peroxide <=> (5-hydroxyindol-3-yl)acetaldehyde + H2O + dioxygen  (intracellular)
   Genes: CCNA_00424 or xylA [CCNA_00865] or CCNA_01274 or CCNA_03695

10. 5-Hydroxykynurenamine:oxygen oxidoreductase(deaminating)(flavin-containing), EC 1.4.3.4
   H2O + 5-hydroxykynurenamine + dioxygen <=> NH4(+) + H2O + hydrogen peroxide + quinoline-4,6-diol  (intracellular)
   Genes: CCNA_01145 or CCNA_02883

11. 3-Hydroxykynurenamine:oxygen oxidoreductase(deaminating)(flavin-containing), EC 1.4.3.4
   dioxygen + 3-Hydroxykynurenamine <=> NH4(+) + hydrogen peroxide + quinoline-4,8-diol  (intracellular)
   Genes: CCNA_01145 or CCNA_02883

12. Tryptamine:oxygen oxidoreductase(deaminating), EC 1.4.3.21, 1.4.3.22, 1.4.3.4
   H(+) + H2O + dioxygen + tryptaminium <=> H(+) + NH4(+) + hydrogen peroxide + indole-3-acetaldehyde  (intracellular)
   Genes: CCNA_01145 or CCNA_02883

13. L-tryptophan:oxygen 2,3-oxidoreductase (decyclizing), EC 1.13.11.11, 1.13.11.52
   dioxygen + L-tryptophan zwitterion <=> N-formyl-L-kynurenine zwitterion  (intracellular)
   Genes: CCNA_02980

14. R02670, EC 1.11.1.21, 1.11.1.6
   2 H(+) + 2 hydrogen peroxide + 2 superoxide + Cinnavalininate <=> 2 3-hydroxyanthranilate + 4 dioxygen  (intracellular)
   Genes: katG [CCNA_03138]

15. 3-Hydroxyanthranilate:oxygen 3,4-oxidoreductase (decyclizing), EC 1.13.11.6
   H(+) + cis,cis-2-amino-3-(3-oxoprop-1-enyl)but-2-enedioate <=> 3-hydroxyanthranilate + dioxygen  (intracellular)

16. 3-Hydroxy-L-kynurenine hydrolase, EC 3.7.1.3
   H2O + 3-hydroxy-L-kynurenine zwitterion <=> H(+) + L-alanine zwitterion + 3-hydroxyanthranilate  (intracellular)

17. L-Kynurenine hydrolase, EC 3.7.1.3
   H2O + L-kynurenine zwitterion <=> H(+) + anthranilate + L-alanine zwitterion  (intracellular)

18. L-Kynurenine,NADPH:oxygen oxidoreductase (3-hydroxylating), EC 1.14.13.9
   H2O + NADP(+) + 3-hydroxy-L-kynurenine zwitterion <=> H(+) + L-kynurenine zwitterion + dioxygen + NADPH  (intracellular)

19. Indole-3-acetamide hydro-lyase, EC 4.2.1.84
   indole-3-acetamide <=> indole-3-acetonitrile + H2O  (intracellular)

20. Acetyl-CoA:acetyl-CoA C-acetyltransferase, EC 2.3.1.16, 2.3.1.9
   CoA + acetoacetyl-CoA(4-) <=> 2 acetyl-CoA(4-)  (intracellular)
   Genes: CCNA_00075 or CCNA_00266 or CCNA_00544 or CCNA_00820 or CCNA_00938 or CCNA_01499 or CCNA_02045 or CCNA_03209 or CCNA_03575

Genes: CCNA_00074, fadJ, CCNA_00752, CCNA_00358, CCNA_01414, CCNA_01794, CCNA_01891, CCNA_00075, CCNA_00266, CCNA_00544, CCNA_00820, CCNA_00938, CCNA_01499, CCNA_02045, CCNA_03209, CCNA_03575, CCNA_01145, CCNA_02883, sucA, CCNA_02980, CCNA_00424, xylA, CCNA_01274, CCNA_03695, CCNA_02558, MetaCyc_CCNA_02558_MONOMER, MetaCyc_CCNA_02694_MONOMER, katG